A KEGG organism pathway
Organism: Blattabacterium sp. (Mastotermes darwiniensis) (Prokaryotes > Bacteria > Bacteroidota > Blattabacterium)
Genes are placed on KEGG's reference pathway by orthology. The organism may not use every step.

Reaction sequence 1
(1) ADP => dADP. dADP + Thioredoxin disulfide + H2O <=> Thioredoxin + ADP (R02017, EC 1.17.4.1). Catalysed by ribonucleoside-diphosphate reductase alpha chain: nrdA (MADAR_305); ribonucleoside-diphosphate reductase beta chain: nrdF (MADAR_p004).
(2) dADP <=> dATP. ATP + dADP <=> ADP + dATP (R01137, EC 2.7.4.6). Catalysed by nucleoside-diphosphate kinase: ndk (MADAR_177).
(3) New starting compound: GDP => dGDP. dGDP + Thioredoxin disulfide + H2O <=> GDP + Thioredoxin (R02019, EC 1.17.4.1). Catalysed by ribonucleoside-diphosphate reductase alpha chain: nrdA; ribonucleoside-diphosphate reductase beta chain: nrdF.
(4) dGDP <=> dGTP. ATP + dGDP <=> ADP + dGTP (R01857, EC 2.7.4.6). Catalysed by nucleoside-diphosphate kinase: ndk.
(5) New starting compound: CDP => dCDP. dCDP + Thioredoxin disulfide + H2O <=> Thioredoxin + CDP (R02024, EC 1.17.4.1). Catalysed by ribonucleoside-diphosphate reductase alpha chain: nrdA; ribonucleoside-diphosphate reductase beta chain: nrdF.
(6) dCDP <=> dCTP. ATP + dCDP <=> ADP + dCTP (R02326, EC 2.7.4.6). Catalysed by nucleoside-diphosphate kinase: ndk.
(7) New starting compound: UDP <=> dUDP. dUDP + Thioredoxin disulfide + H2O <=> Thioredoxin + UDP (R02018, EC 1.17.4.1). Catalysed by ribonucleoside-diphosphate reductase alpha chain: nrdA; ribonucleoside-diphosphate reductase beta chain: nrdF.
(8) dUDP <=> dUTP. ATP + dUDP <=> ADP + dUTP (R02331, EC 2.7.4.6). Catalysed by nucleoside-diphosphate kinase: ndk.

Reaction sequence 2
(1) IMP => Xanthosine 5'-phosphate. IMP + NAD+ + H2O <=> Xanthosine 5'-phosphate + NADH + H+ (R01130, EC 1.1.1.205). Catalysed by IMP dehydrogenase: guaB (MADAR_452).
(2) Xanthosine 5'-phosphate => GMP. ATP + Xanthosine 5'-phosphate + Ammonia <=> AMP + Diphosphate + GMP (R01230, EC 6.3.5.2). Catalysed by GMP synthase (glutamine-hydrolysing): guaA (MADAR_202). Alternatively: ATP + Xanthosine 5'-phosphate + L-Glutamine + H2O <=> AMP + Diphosphate + GMP + L-Glutamate (R01231, EC 6.3.5.2). Catalysed by GMP synthase (glutamine-hydrolysing): guaA.
(3) GMP <=> GDP. ATP + GMP <=> ADP + GDP (R00332, EC 2.7.4.8). Catalysed by guanylate kinase: gmk (MADAR_319).
(4) GDP <=> GTP. ATP + GDP <=> ADP + GTP (R00330, EC 2.7.4.6). Catalysed by nucleoside-diphosphate kinase: ndk.

Reaction sequence 3
(1) UMP <=> UDP. ATP + UMP <=> ADP + UDP (R00158, EC 2.7.4.22). Catalysed by uridylate kinase: pyrH (MADAR_492).
(2) UDP <=> UTP. ATP + UDP <=> ADP + UTP (R00156, EC 2.7.4.6). Catalysed by nucleoside-diphosphate kinase: ndk.
(3) UTP => CTP. ATP + UTP + Ammonia <=> ADP + Orthophosphate + CTP (R00571, EC 6.3.4.2). Catalysed by CTP synthase: pyrG (MADAR_395). Alternatively: ATP + UTP + L-Glutamine + H2O <=> ADP + Orthophosphate + CTP + L-Glutamate (R00573, EC 6.3.4.2). Catalysed by CTP synthase: pyrG.
(4) CTP <=> CDP. ATP + CDP <=> ADP + CTP (R00570, EC 2.7.4.6). Catalysed by nucleoside-diphosphate kinase: ndk.

Reaction sequence 4
(1) IMP => N6-(1,2-Dicarboxyethyl)-AMP. GTP + IMP + L-Aspartate <=> GDP + Orthophosphate + N6-(1,2-Dicarboxyethyl)-AMP (R01135, EC 6.3.4.4). Catalysed by adenylosuccinate synthase: purA (MADAR_212).
(2) N6-(1,2-Dicarboxyethyl)-AMP => AMP. N6-(1,2-Dicarboxyethyl)-AMP <=> Fumarate + AMP (R01083, EC 4.3.2.2). Catalysed by adenylosuccinate lyase: purB (MADAR_211).
(3) AMP <=> ADP. ATP + AMP <=> 2 ADP (R00127, EC 2.7.4.3). Catalysed by adenylate kinase: adk (MADAR_398).
(4) ADP <=> ATP. ATP + NDP <=> ADP + Nucleoside triphosphate (R00331, EC 2.7.4.6). Catalysed by nucleoside-diphosphate kinase: ndk.

Reaction sequence 5 (genes listed for only part of it)
(1) UDP <=> dUDP. Reaction R02018 (nrdA, nrdF), as in step 7 of reaction sequence 1.
(2) dUDP <=> dUTP. Reaction R02331 (ndk), as in step 8 of reaction sequence 1.
(3) dUTP => dUMP. dUTP + H2O <=> dUMP + Diphosphate (R02100, EC 3.6.1.23). Catalysed by dUTP diphosphatase: dut (MADAR_p001).
(4) dUMP => dTMP. dUMP + 5,10-Methylenetetrahydrofolate <=> Dihydrofolate + dTMP (R02101, EC 2.1.1.45). Catalysed by thymidylate synthase: thyA (MADAR_222).
(5) dTMP => dTDP. Reaction R02094. No gene is listed for this step.
(6) dTDP <=> dTTP. ATP + dTDP <=> ADP + dTTP (R02093, EC 2.7.4.6). Catalysed by nucleoside-diphosphate kinase: ndk.

Reaction sequence 6 (genes listed for only part of it)
(1) GMP => Guanosine. GMP + H2O <=> Guanosine + Orthophosphate (R01227, EC 3.1.3.5). Catalysed by 5'/3'-nucleotidase: surE (MADAR_214).
(2) Guanosine <=> Guanine. Guanosine + Orthophosphate <=> Guanine + alpha-D-Ribose 1-phosphate (R02147, EC 2.4.2.1). Catalysed by purine-nucleoside phosphorylase: pnp (MADAR_108).
(3) Guanine => Xanthine. Reaction R01676. No gene is listed for this step.
(4) Xanthine => Urate. Reaction R02103 or R02107. No gene is listed for this step.

Further reactions
- IMP => Inosine. IMP + H2O <=> Inosine + Orthophosphate (R01126, EC 3.1.3.5). Catalysed by 5'/3'-nucleotidase: surE.
- AMP => Adenosine. AMP + H2O <=> Adenosine + Orthophosphate (R00183, EC 3.1.3.5). Catalysed by 5'/3'-nucleotidase: surE.
- Inosine <=> Hypoxanthine. Inosine + Orthophosphate <=> Hypoxanthine + alpha-D-Ribose 1-phosphate (R01863, EC 2.4.2.1). Catalysed by purine-nucleoside phosphorylase: pnp.
- dGMP => Deoxyguanosine. dGMP + H2O <=> Deoxyguanosine + Orthophosphate (R01968, EC 3.1.3.5). Catalysed by 5'/3'-nucleotidase: surE.
- Deoxyguanosine <=> Guanine. Deoxyguanosine + Orthophosphate <=> Guanine + 2-Deoxy-D-ribose 1-phosphate (R01969, EC 2.4.2.1). Catalysed by purine-nucleoside phosphorylase: pnp.
- dGMP <=> dGDP. ATP + dGMP <=> ADP + dGDP (R02090, EC 2.7.4.8). Catalysed by guanylate kinase: gmk.
- Cytosine => Uracil. Cytosine + H2O <=> Uracil + Ammonia (R00974, EC 3.5.4.1). Catalysed by cytosine/creatinine deaminase: codA (MADAR_086).
- UMP => Uridine. UMP + H2O <=> Uridine + Orthophosphate (R00963, EC 3.1.3.5). Catalysed by 5'/3'-nucleotidase: surE.
- CMP => Cytidine. CMP + H2O <=> Cytidine + Orthophosphate (R00511, EC 3.1.3.5). Catalysed by 5'/3'-nucleotidase: surE.
- CMP <=> CDP. ATP + CMP <=> ADP + CDP (R00512, EC 2.7.4.25). Catalysed by CMP/dCMP kinase: cmk (MADAR_547).
- dCMP => dUMP. dCMP + H2O <=> dUMP + Ammonia (R01663, EC 3.5.4.12). Catalysed by dCMP deaminase: MADAR_227.
- dUMP => Deoxyuridine. dUMP + H2O <=> Deoxyuridine + Orthophosphate (R02102, EC 3.1.3.5). Catalysed by 5'/3'-nucleotidase: surE.
- dCMP => Deoxycytidine. dCMP + H2O <=> Deoxycytidine + Orthophosphate (R01664, EC 3.1.3.5). Catalysed by 5'/3'-nucleotidase: surE.
- dCMP <=> dCDP. ATP + dCMP <=> ADP + dCDP (R01665, EC 2.7.4.25). Catalysed by CMP/dCMP kinase: cmk.
- dTMP => Thymidine. dTMP + H2O <=> Thymidine + Orthophosphate (R01569, EC 3.1.3.5). Catalysed by 5'/3'-nucleotidase: surE.
- Adenosine <=> Adenine. Adenosine + Orthophosphate <=> Adenine + alpha-D-Ribose 1-phosphate (R01561, EC 2.4.2.1). Catalysed by purine-nucleoside phosphorylase: pnp.
- Xanthosine 5'-phosphate => Xanthosine. Xanthosine 5'-phosphate + H2O <=> Xanthosine + Orthophosphate (R02719, EC 3.1.3.5). Catalysed by 5'/3'-nucleotidase: surE.
- Xanthosine <=> Xanthine. Xanthosine + Orthophosphate <=> Xanthine + alpha-D-Ribose 1-phosphate (R02297, EC 2.4.2.1). Catalysed by purine-nucleoside phosphorylase: pnp.
- dIDP <=> dITP. ATP + dIDP <=> ADP + dITP (R03530, EC 2.7.4.6). Catalysed by nucleoside-diphosphate kinase: ndk.
- 2'-Deoxyinosine 5'-phosphate => Deoxyinosine. 2'-Deoxyinosine 5'-phosphate + H2O <=> Deoxyinosine + Orthophosphate (R12958, EC 3.1.3.5). Catalysed by 5'/3'-nucleotidase: surE.
- Deoxyinosine <=> Hypoxanthine. Deoxyinosine + Orthophosphate <=> Hypoxanthine + 2-Deoxy-D-ribose 1-phosphate (R02748, EC 2.4.2.1). Catalysed by purine-nucleoside phosphorylase: pnp.
- IDP <=> ITP. ATP + IDP <=> ADP + ITP (R00722, EC 2.7.4.6). Catalysed by nucleoside-diphosphate kinase: ndk.
- dAMP <=> dADP. ATP + dAMP <=> ADP + dADP (R01547, EC 2.7.4.3). Catalysed by adenylate kinase: adk.
- dAMP => Deoxyadenosine. dAMP + H2O <=> Deoxyadenosine + Orthophosphate (R02088, EC 3.1.3.5). Catalysed by 5'/3'-nucleotidase: surE.
- Deoxyadenosine <=> Adenine. Deoxyadenosine + Orthophosphate <=> Adenine + 2-Deoxy-D-ribose 1-phosphate (R02557, EC 2.4.2.1). Catalysed by purine-nucleoside phosphorylase: pnp.

This pathway is Nucleotide metabolism - Blattabacterium sp. (Mastotermes darwiniensis).
KEGG pathway bmm01232
Class: Pathway map

Modules complete in this genome
- Adenine ribonucleotide biosynthesis, IMP => ADP,ATP (M00049)
- Guanine ribonucleotide biosynthesis, IMP => GDP,GTP (M00050)
- Pyrimidine ribonucleotide biosynthesis, UMP => UDP/UTP,CDP/CTP (M00052)
- Deoxyribonucleotide biosynthesis, ADP/GDP/CDP/UDP => dATP/dGTP/dCTP/dUTP (M00053)
